Model Exported from COBRA Toolbox (hongzhonglu/yeast_GEM_multi_omics_analysis): SLIME reaction (part 1 of 2)
Organism: Saccharomyces cerevisiae S288C
188 reactions.

reaction | equation | compartment | EC | gene rule | PMID
inositol-P-ceramide B' (C24) [Golgi] SLIME rxn | inositol-P-ceramide B' (C24) -> 0.910264 inositol-P-ceramide backbone + 0.284483 C18:0 chain + 0.368644 C24:0 chain | cytoplasm | - | - | -
lipid chain pseudoreaction | 0.00808584 C16:0 chain + 0.0237302 C16:1 chain + 0.00226632 C18:0 chain + 0.00870664 C18:1 chain -> lipid chain | cytoplasm | - | - | -
inositol-P-ceramide B' (C26) [Golgi] SLIME rxn | inositol-P-ceramide B' (C26) -> 0.938317 inositol-P-ceramide backbone + 0.284483 C18:0 chain + 0.396698 C26:0 chain | cytoplasm | - | - | -
inositol-P-ceramide C (C24) [Golgi] SLIME rxn | inositol-P-ceramide C (C24) -> 0.926263 inositol-P-ceramide backbone + 0.284483 C18:0 chain + 0.368644 C24:0 chain | cytoplasm | - | - | -
inositol-P-ceramide C (C26) [Golgi] SLIME rxn | inositol-P-ceramide C (C26) -> 0.954317 inositol-P-ceramide backbone + 0.284483 C18:0 chain + 0.396698 C26:0 chain | cytoplasm | - | - | -
inositol-P-ceramide A (C24) [Golgi] SLIME rxn | inositol-P-ceramide A (C24) -> 0.894264 inositol-P-ceramide backbone + 0.284483 C18:0 chain + 0.368644 C24:0 chain | cytoplasm | - | - | -
inositol-P-ceramide A (C26) [Golgi] SLIME rxn | inositol-P-ceramide A (C26) -> 0.922318 inositol-P-ceramide backbone + 0.284483 C18:0 chain + 0.396698 C26:0 chain | cytoplasm | - | - | -
inositol-P-ceramide B (C24) [Golgi] SLIME rxn | inositol-P-ceramide B (C24) -> 0.910264 inositol-P-ceramide backbone + 0.284483 C18:0 chain + 0.368644 C24:0 chain | cytoplasm | - | - | -
inositol-P-ceramide B (C26) [Golgi] SLIME rxn | inositol-P-ceramide B (C26) -> 0.938317 inositol-P-ceramide backbone + 0.284483 C18:0 chain + 0.396698 C26:0 chain | cytoplasm | - | - | -
inositol-P-ceramide D (C24) [Golgi] SLIME rxn | inositol-P-ceramide D (C24) -> 0.942262 inositol-P-ceramide backbone + 0.284483 C18:0 chain + 0.368644 C24:0 chain | cytoplasm | - | - | -
inositol-P-ceramide D (C26) [Golgi] SLIME rxn | inositol-P-ceramide D (C26) -> 0.970316 inositol-P-ceramide backbone + 0.284483 C18:0 chain + 0.396698 C26:0 chain | cytoplasm | - | - | -
inositol phosphomannosylinositol phosphoceramide A (C24) [Golgi] SLIME rxn | inositol phosphomannosylinositol phosphoceramide A (C24) -> 1.29853 inositol phosphomannosylinositol phosphoceramide backbone + 0.284483 C18:0 chain + 0.368644 C24:0 chain | cytoplasm | - | - | -
inositol phosphomannosylinositol phosphoceramide A (C26) [Golgi] SLIME rxn | inositol phosphomannosylinositol phosphoceramide A (C26) -> 1.32658 inositol phosphomannosylinositol phosphoceramide backbone + 0.284483 C18:0 chain + 0.396698 C26:0 chain | cytoplasm | - | - | -
inositol phosphomannosylinositol phosphoceramide B' (C24) [Golgi] SLIME rxn | inositol phosphomannosylinositol phosphoceramide B' (C24) -> 1.31453 inositol phosphomannosylinositol phosphoceramide backbone + 0.284483 C18:0 chain + 0.368644 C24:0 chain | cytoplasm | - | - | -
inositol phosphomannosylinositol phosphoceramide B' (C26) [Golgi] SLIME rxn | inositol phosphomannosylinositol phosphoceramide B' (C26) -> 1.34258 inositol phosphomannosylinositol phosphoceramide backbone + 0.284483 C18:0 chain + 0.396698 C26:0 chain | cytoplasm | - | - | -
inositol phosphomannosylinositol phosphoceramide B (C24) [Golgi] SLIME rxn | inositol phosphomannosylinositol phosphoceramide B (C24) -> 1.31453 inositol phosphomannosylinositol phosphoceramide backbone + 0.284483 C18:0 chain + 0.368644 C24:0 chain | cytoplasm | - | - | -
inositol phosphomannosylinositol phosphoceramide B (C26) [Golgi] SLIME rxn | inositol phosphomannosylinositol phosphoceramide B (C26) -> 1.34258 inositol phosphomannosylinositol phosphoceramide backbone + 0.284483 C18:0 chain + 0.396698 C26:0 chain | cytoplasm | - | - | -
inositol phosphomannosylinositol phosphoceramide C (C24) [Golgi] SLIME rxn | inositol phosphomannosylinositol phosphoceramide C (C24) -> 1.33053 inositol phosphomannosylinositol phosphoceramide backbone + 0.284483 C18:0 chain + 0.368644 C24:0 chain | cytoplasm | - | - | -
inositol phosphomannosylinositol phosphoceramide C (C26) [Golgi] SLIME rxn | inositol phosphomannosylinositol phosphoceramide C (C26) -> 1.35858 inositol phosphomannosylinositol phosphoceramide backbone + 0.284483 C18:0 chain + 0.396698 C26:0 chain | cytoplasm | - | - | -
inositol phosphomannosylinositol phosphoceramide D (C24) [Golgi] SLIME rxn | inositol phosphomannosylinositol phosphoceramide D (C24) -> 1.34653 inositol phosphomannosylinositol phosphoceramide backbone + 0.284483 C18:0 chain + 0.368644 C24:0 chain | cytoplasm | - | - | -
inositol phosphomannosylinositol phosphoceramide D (C26) [Golgi] SLIME rxn | inositol phosphomannosylinositol phosphoceramide D (C26) -> 1.37458 inositol phosphomannosylinositol phosphoceramide backbone + 0.284483 C18:0 chain + 0.396698 C26:0 chain | cytoplasm | - | - | -
mannosylinositol phosphorylceramide B' (C24) [Golgi] SLIME rxn | mannosylinositol phosphorylceramide B' (C24) -> 1.07241 mannosylinositol phosphorylceramide backbone + 0.284483 C18:0 chain + 0.368644 C24:0 chain | cytoplasm | - | - | -
mannosylinositol phosphorylceramide B' (C26) [Golgi] SLIME rxn | mannosylinositol phosphorylceramide B' (C26) -> 1.10046 mannosylinositol phosphorylceramide backbone + 0.284483 C18:0 chain + 0.396698 C26:0 chain | cytoplasm | - | - | -
mannosylinositol phosphorylceramide C (C24) [Golgi] SLIME rxn | mannosylinositol phosphorylceramide C (C24) -> 1.08841 mannosylinositol phosphorylceramide backbone + 0.284483 C18:0 chain + 0.368644 C24:0 chain | cytoplasm | - | - | -
mannosylinositol phosphorylceramide C (C26) [Golgi] SLIME rxn | mannosylinositol phosphorylceramide C (C26) -> 1.11646 mannosylinositol phosphorylceramide backbone + 0.284483 C18:0 chain + 0.396698 C26:0 chain | cytoplasm | - | - | -
mannosylinositol phosphorylceramide A (C24) [Golgi] SLIME rxn | mannosylinositol phosphorylceramide A (C24) -> 1.05641 mannosylinositol phosphorylceramide backbone + 0.284483 C18:0 chain + 0.368644 C24:0 chain | cytoplasm | - | - | -
mannosylinositol phosphorylceramide A (C26) [Golgi] SLIME rxn | mannosylinositol phosphorylceramide A (C26) -> 1.08446 mannosylinositol phosphorylceramide backbone + 0.284483 C18:0 chain + 0.396698 C26:0 chain | cytoplasm | - | - | -
mannosylinositol phosphorylceramide B (C24) [Golgi] SLIME rxn | mannosylinositol phosphorylceramide B (C24) -> 1.07241 mannosylinositol phosphorylceramide backbone + 0.284483 C18:0 chain + 0.368644 C24:0 chain | cytoplasm | - | - | -
mannosylinositol phosphorylceramide B (C26) [Golgi] SLIME rxn | mannosylinositol phosphorylceramide B (C26) -> 1.10046 mannosylinositol phosphorylceramide backbone + 0.284483 C18:0 chain + 0.396698 C26:0 chain | cytoplasm | - | - | -
mannosylinositol phosphorylceramide D (C24) [Golgi] SLIME rxn | mannosylinositol phosphorylceramide D (C24) -> 1.1044 mannosylinositol phosphorylceramide backbone + 0.284483 C18:0 chain + 0.368644 C24:0 chain | cytoplasm | - | - | -
mannosylinositol phosphorylceramide D (C26) [Golgi] SLIME rxn | mannosylinositol phosphorylceramide D (C26) -> 1.13246 mannosylinositol phosphorylceramide backbone + 0.284483 C18:0 chain + 0.396698 C26:0 chain | cytoplasm | - | - | -
1-phosphatidyl-1D-myo-inositol (1-16:0, 2-16:1) [cytoplasm] SLIME rxn | 1-phosphatidyl-1D-myo-inositol (1-16:0, 2-16:1) -> 0.809028 1-phosphatidyl-1D-myo-inositol backbone + 0.256429 C16:0 chain + 0.254413 C16:1 chain | cytoplasm | - | - | -
lipid backbone pseudoreaction | 0.0069103 1-phosphatidyl-1D-myo-inositol backbone + 0.0265829 ergosterol + 0.0068058 ergosterol ester backbone + 0.0014801 fatty acid backbone + 0.0059508 phosphatidyl-L-serine backbone + 0.025783 phosphatidylcholine backbone + 0.0069293 phosphatidylethanolamine backbone + 0.0068571 triglyceride backbone -> lipid backbone | cytoplasm | - | - | -
1-phosphatidyl-1D-myo-inositol (1-16:1, 2-16:1) [cytoplasm] SLIME rxn | 1-phosphatidyl-1D-myo-inositol (1-16:1, 2-16:1) -> 0.807012 1-phosphatidyl-1D-myo-inositol backbone + 0.508826 C16:1 chain | cytoplasm | - | - | -
1-phosphatidyl-1D-myo-inositol (1-18:0, 2-16:1) [cytoplasm] SLIME rxn | 1-phosphatidyl-1D-myo-inositol (1-18:0, 2-16:1) -> 0.837082 1-phosphatidyl-1D-myo-inositol backbone + 0.254413 C16:1 chain + 0.284483 C18:0 chain | cytoplasm | - | - | -
1-phosphatidyl-1D-myo-inositol (1-18:1, 2-16:1) [cytoplasm] SLIME rxn | 1-phosphatidyl-1D-myo-inositol (1-18:1, 2-16:1) -> 0.835066 1-phosphatidyl-1D-myo-inositol backbone + 0.254413 C16:1 chain + 0.282467 C18:1 chain | cytoplasm | - | - | -
1-phosphatidyl-1D-myo-inositol (1-16:0, 2-18:1) [cytoplasm] SLIME rxn | 1-phosphatidyl-1D-myo-inositol (1-16:0, 2-18:1) -> 0.837082 1-phosphatidyl-1D-myo-inositol backbone + 0.256429 C16:0 chain + 0.282467 C18:1 chain | cytoplasm | - | - | -
1-phosphatidyl-1D-myo-inositol (1-16:1, 2-18:1) [cytoplasm] SLIME rxn | 1-phosphatidyl-1D-myo-inositol (1-16:1, 2-18:1) -> 0.835066 1-phosphatidyl-1D-myo-inositol backbone + 0.254413 C16:1 chain + 0.282467 C18:1 chain | cytoplasm | - | - | -
1-phosphatidyl-1D-myo-inositol (1-18:0, 2-18:1) [cytoplasm] SLIME rxn | 1-phosphatidyl-1D-myo-inositol (1-18:0, 2-18:1) -> 0.865136 1-phosphatidyl-1D-myo-inositol backbone + 0.284483 C18:0 chain + 0.282467 C18:1 chain | cytoplasm | - | - | -
1-phosphatidyl-1D-myo-inositol (1-18:1, 2-18:1) [cytoplasm] SLIME rxn | 1-phosphatidyl-1D-myo-inositol (1-18:1, 2-18:1) -> 0.86312 1-phosphatidyl-1D-myo-inositol backbone + 0.564934 C18:1 chain | cytoplasm | - | - | -
ergosteryl palmitoleate [endoplasmic reticulum membrane] SLIME rxn | ergosteryl palmitoleate -> 0.633054 ergosterol ester backbone + 0.254413 C16:1 chain | cytoplasm | - | - | -
ergosteryl oleate [endoplasmic reticulum membrane] SLIME rxn | ergosteryl oleate -> 0.661108 ergosterol ester backbone + 0.282467 C18:1 chain | cytoplasm | - | - | -
palmitate [cytoplasm] SLIME rxn | palmitate -> 0.255421 fatty acid backbone + 0.256429 C16:0 chain | cytoplasm | - | - | -
palmitoleate [cytoplasm] SLIME rxn | palmitoleate -> 0.253405 fatty acid backbone + 0.254413 C16:1 chain | cytoplasm | - | - | -
stearate [cytoplasm] SLIME rxn | stearate -> 0.283475 fatty acid backbone + 0.284483 C18:0 chain | cytoplasm | - | - | -
oleate [cytoplasm] SLIME rxn | oleate -> 0.281459 fatty acid backbone + 0.282467 C18:1 chain | cytoplasm | - | - | -
phosphatidyl-L-serine (1-16:0, 2-16:1) [endoplasmic reticulum membrane] SLIME rxn | phosphatidyl-L-serine (1-16:0, 2-16:1) -> 0.733964 phosphatidyl-L-serine backbone + 0.256429 C16:0 chain + 0.254413 C16:1 chain | cytoplasm | - | - | -
phosphatidyl-L-serine (1-16:1, 2-16:1) [endoplasmic reticulum membrane] SLIME rxn | phosphatidyl-L-serine (1-16:1, 2-16:1) -> 0.731948 phosphatidyl-L-serine backbone + 0.508826 C16:1 chain | cytoplasm | - | - | -
phosphatidyl-L-serine (1-18:0, 2-16:1) [endoplasmic reticulum membrane] SLIME rxn | phosphatidyl-L-serine (1-18:0, 2-16:1) -> 0.762018 phosphatidyl-L-serine backbone + 0.254413 C16:1 chain + 0.284483 C18:0 chain | cytoplasm | - | - | -
phosphatidyl-L-serine (1-18:1, 2-16:1) [endoplasmic reticulum membrane] SLIME rxn | phosphatidyl-L-serine (1-18:1, 2-16:1) -> 0.760002 phosphatidyl-L-serine backbone + 0.254413 C16:1 chain + 0.282467 C18:1 chain | cytoplasm | - | - | -
phosphatidyl-L-serine (1-16:0, 2-18:1) [endoplasmic reticulum membrane] SLIME rxn | phosphatidyl-L-serine (1-16:0, 2-18:1) -> 0.762018 phosphatidyl-L-serine backbone + 0.256429 C16:0 chain + 0.282467 C18:1 chain | cytoplasm | - | - | -
phosphatidyl-L-serine (1-16:1, 2-18:1) [endoplasmic reticulum membrane] SLIME rxn | phosphatidyl-L-serine (1-16:1, 2-18:1) -> 0.760002 phosphatidyl-L-serine backbone + 0.254413 C16:1 chain + 0.282467 C18:1 chain | cytoplasm | - | - | -
phosphatidyl-L-serine (1-18:0, 2-18:1) [endoplasmic reticulum membrane] SLIME rxn | phosphatidyl-L-serine (1-18:0, 2-18:1) -> 0.790072 phosphatidyl-L-serine backbone + 0.284483 C18:0 chain + 0.282467 C18:1 chain | cytoplasm | - | - | -
phosphatidyl-L-serine (1-18:1, 2-18:1) [endoplasmic reticulum membrane] SLIME rxn | phosphatidyl-L-serine (1-18:1, 2-18:1) -> 0.788056 phosphatidyl-L-serine backbone + 0.564934 C18:1 chain | cytoplasm | - | - | -
phosphatidylcholine (1-16:0, 2-16:1) [endoplasmic reticulum membrane] SLIME rxn | phosphatidylcholine (1-16:0, 2-16:1) -> 0.732035 phosphatidylcholine backbone + 0.256429 C16:0 chain + 0.254413 C16:1 chain | cytoplasm | - | - | -
phosphatidylcholine (1-16:1, 2-16:1) [endoplasmic reticulum membrane] SLIME rxn | phosphatidylcholine (1-16:1, 2-16:1) -> 0.730019 phosphatidylcholine backbone + 0.508826 C16:1 chain | cytoplasm | - | - | -
phosphatidylcholine (1-18:0, 2-16:1) [endoplasmic reticulum membrane] SLIME rxn | phosphatidylcholine (1-18:0, 2-16:1) -> 0.744089 phosphatidylcholine backbone + 0.254413 C16:1 chain + 0.284483 C18:0 chain | cytoplasm | - | - | -
phosphatidylcholine (1-18:1, 2-16:1) [endoplasmic reticulum membrane] SLIME rxn | phosphatidylcholine (1-18:1, 2-16:1) -> 0.742074 phosphatidylcholine backbone + 0.254413 C16:1 chain + 0.282467 C18:1 chain | cytoplasm | - | - | -
phosphatidylcholine (1-16:0, 2-18:1) [endoplasmic reticulum membrane] SLIME rxn | phosphatidylcholine (1-16:0, 2-18:1) -> 0.760089 phosphatidylcholine backbone + 0.256429 C16:0 chain + 0.282467 C18:1 chain | cytoplasm | - | - | -
phosphatidylcholine (1-16:1, 2-18:1) [endoplasmic reticulum membrane] SLIME rxn | phosphatidylcholine (1-16:1, 2-18:1) -> 0.758073 phosphatidylcholine backbone + 0.254413 C16:1 chain + 0.282467 C18:1 chain | cytoplasm | - | - | -
phosphatidylcholine (1-18:0, 2-18:1) [endoplasmic reticulum membrane] SLIME rxn | phosphatidylcholine (1-18:0, 2-18:1) -> 0.772143 phosphatidylcholine backbone + 0.284483 C18:0 chain + 0.282467 C18:1 chain | cytoplasm | - | - | -
phosphatidylcholine (1-18:1, 2-18:1) [endoplasmic reticulum membrane] SLIME rxn | phosphatidylcholine (1-18:1, 2-18:1) -> 0.770127 phosphatidylcholine backbone + 0.564934 C18:1 chain | cytoplasm | - | - | -
phosphatidylethanolamine (1-16:0, 2-16:1) [endoplasmic reticulum membrane] SLIME rxn | phosphatidylethanolamine (1-16:0, 2-16:1) -> 0.689954 phosphatidylethanolamine backbone + 0.256429 C16:0 chain + 0.254413 C16:1 chain | cytoplasm | - | - | -
phosphatidylethanolamine (1-16:1, 2-16:1) [endoplasmic reticulum membrane] SLIME rxn | phosphatidylethanolamine (1-16:1, 2-16:1) -> 0.687939 phosphatidylethanolamine backbone + 0.508826 C16:1 chain | cytoplasm | - | - | -
phosphatidylethanolamine (1-18:0, 2-16:1) [endoplasmic reticulum membrane] SLIME rxn | phosphatidylethanolamine (1-18:0, 2-16:1) -> 0.718008 phosphatidylethanolamine backbone + 0.254413 C16:1 chain + 0.284483 C18:0 chain | cytoplasm | - | - | -
phosphatidylethanolamine (1-18:1, 2-16:1) [endoplasmic reticulum membrane] SLIME rxn | phosphatidylethanolamine (1-18:1, 2-16:1) -> 0.715992 phosphatidylethanolamine backbone + 0.254413 C16:1 chain + 0.282467 C18:1 chain | cytoplasm | - | - | -
phosphatidylethanolamine (1-16:0, 2-18:1) [endoplasmic reticulum membrane] SLIME rxn | phosphatidylethanolamine (1-16:0, 2-18:1) -> 0.718008 phosphatidylethanolamine backbone + 0.256429 C16:0 chain + 0.282467 C18:1 chain | cytoplasm | - | - | -
phosphatidylethanolamine (1-16:1, 2-18:1) [endoplasmic reticulum membrane] SLIME rxn | phosphatidylethanolamine (1-16:1, 2-18:1) -> 0.715992 phosphatidylethanolamine backbone + 0.254413 C16:1 chain + 0.282467 C18:1 chain | cytoplasm | - | - | -
phosphatidylethanolamine (1-18:0, 2-18:1) [endoplasmic reticulum membrane] SLIME rxn | phosphatidylethanolamine (1-18:0, 2-18:1) -> 0.746062 phosphatidylethanolamine backbone + 0.284483 C18:0 chain + 0.282467 C18:1 chain | cytoplasm | - | - | -
phosphatidylethanolamine (1-18:1, 2-18:1) [endoplasmic reticulum membrane] SLIME rxn | phosphatidylethanolamine (1-18:1, 2-18:1) -> 0.744046 phosphatidylethanolamine backbone + 0.564934 C18:1 chain | cytoplasm | - | - | -
triglyceride (1-16:0, 2-16:1, 3-16:0) [endoplasmic reticulum membrane] SLIME rxn | triglyceride (1-16:0, 2-16:1, 3-16:0) -> 0.80532 triglyceride backbone + 0.512858 C16:0 chain + 0.254413 C16:1 chain | cytoplasm | - | - | -
triglyceride (1-16:0, 2-18:1, 3-16:0) [endoplasmic reticulum membrane] SLIME rxn | triglyceride (1-16:0, 2-18:1, 3-16:0) -> 0.833373 triglyceride backbone + 0.512858 C16:0 chain + 0.282467 C18:1 chain | cytoplasm | - | - | -
triglyceride (1-16:1, 2-16:1, 3-16:0) [endoplasmic reticulum membrane] SLIME rxn | triglyceride (1-16:1, 2-16:1, 3-16:0) -> 0.803304 triglyceride backbone + 0.256429 C16:0 chain + 0.508826 C16:1 chain | cytoplasm | - | - | -
triglyceride (1-16:1, 2-18:1, 3-16:0) [endoplasmic reticulum membrane] SLIME rxn | triglyceride (1-16:1, 2-18:1, 3-16:0) -> 0.831358 triglyceride backbone + 0.256429 C16:0 chain + 0.254413 C16:1 chain + 0.282467 C18:1 chain | cytoplasm | - | - | -
triglyceride (1-18:0, 2-16:1, 3-16:0) [endoplasmic reticulum membrane] SLIME rxn | triglyceride (1-18:0, 2-16:1, 3-16:0) -> 0.833373 triglyceride backbone + 0.256429 C16:0 chain + 0.254413 C16:1 chain + 0.284483 C18:0 chain | cytoplasm | - | - | -
triglyceride (1-18:0, 2-18:1, 3-16:0) [endoplasmic reticulum membrane] SLIME rxn | triglyceride (1-18:0, 2-18:1, 3-16:0) -> 0.861427 triglyceride backbone + 0.256429 C16:0 chain + 0.284483 C18:0 chain + 0.282467 C18:1 chain | cytoplasm | - | - | -
triglyceride (1-18:1, 2-16:1, 3-16:0) [endoplasmic reticulum membrane] SLIME rxn | triglyceride (1-18:1, 2-16:1, 3-16:0) -> 0.831358 triglyceride backbone + 0.256429 C16:0 chain + 0.254413 C16:1 chain + 0.282467 C18:1 chain | cytoplasm | - | - | -
triglyceride (1-18:1, 2-18:1, 3-16:0) [endoplasmic reticulum membrane] SLIME rxn | triglyceride (1-18:1, 2-18:1, 3-16:0) -> 0.859411 triglyceride backbone + 0.256429 C16:0 chain + 0.564934 C18:1 chain | cytoplasm | - | - | -
triglyceride (1-16:0, 2-16:1, 3-16:1) [endoplasmic reticulum membrane] SLIME rxn | triglyceride (1-16:0, 2-16:1, 3-16:1) -> 0.803304 triglyceride backbone + 0.256429 C16:0 chain + 0.508826 C16:1 chain | cytoplasm | - | - | -
triglyceride (1-16:0, 2-18:1, 3-16:1) [endoplasmic reticulum membrane] SLIME rxn | triglyceride (1-16:0, 2-18:1, 3-16:1) -> 0.831358 triglyceride backbone + 0.256429 C16:0 chain + 0.254413 C16:1 chain + 0.282467 C18:1 chain | cytoplasm | - | - | -
triglyceride (1-16:1, 2-16:1, 3-16:1) [endoplasmic reticulum membrane] SLIME rxn | triglyceride (1-16:1, 2-16:1, 3-16:1) -> 0.801288 triglyceride backbone + 0.763239 C16:1 chain | cytoplasm | - | - | -
triglyceride (1-16:1, 2-18:1, 3-16:1) [endoplasmic reticulum membrane] SLIME rxn | triglyceride (1-16:1, 2-18:1, 3-16:1) -> 0.829342 triglyceride backbone + 0.508826 C16:1 chain + 0.282467 C18:1 chain | cytoplasm | - | - | -
triglyceride (1-18:0, 2-16:1, 3-16:1) [endoplasmic reticulum membrane] SLIME rxn | triglyceride (1-18:0, 2-16:1, 3-16:1) -> 0.831358 triglyceride backbone + 0.508826 C16:1 chain + 0.284483 C18:0 chain | cytoplasm | - | - | -
triglyceride (1-18:0, 2-18:1, 3-16:1) [endoplasmic reticulum membrane] SLIME rxn | triglyceride (1-18:0, 2-18:1, 3-16:1) -> 0.859411 triglyceride backbone + 0.254413 C16:1 chain + 0.284483 C18:0 chain + 0.282467 C18:1 chain | cytoplasm | - | - | -
triglyceride (1-18:1, 2-16:1, 3-16:1) [endoplasmic reticulum membrane] SLIME rxn | triglyceride (1-18:1, 2-16:1, 3-16:1) -> 0.829342 triglyceride backbone + 0.508826 C16:1 chain + 0.282467 C18:1 chain | cytoplasm | - | - | -
triglyceride (1-18:1, 2-18:1, 3-16:1) [endoplasmic reticulum membrane] SLIME rxn | triglyceride (1-18:1, 2-18:1, 3-16:1) -> 0.857395 triglyceride backbone + 0.254413 C16:1 chain + 0.564934 C18:1 chain | cytoplasm | - | - | -
triglyceride (1-16:0, 2-16:1, 3-18:0) [endoplasmic reticulum membrane] SLIME rxn | triglyceride (1-16:0, 2-16:1, 3-18:0) -> 0.833373 triglyceride backbone + 0.256429 C16:0 chain + 0.254413 C16:1 chain + 0.284483 C18:0 chain | cytoplasm | - | - | -
triglyceride (1-16:0, 2-18:1, 3-18:0) [endoplasmic reticulum membrane] SLIME rxn | triglyceride (1-16:0, 2-18:1, 3-18:0) -> 0.861427 triglyceride backbone + 0.256429 C16:0 chain + 0.284483 C18:0 chain + 0.282467 C18:1 chain | cytoplasm | - | - | -
triglyceride (1-16:1, 2-16:1, 3-18:0) [endoplasmic reticulum membrane] SLIME rxn | triglyceride (1-16:1, 2-16:1, 3-18:0) -> 0.831358 triglyceride backbone + 0.508826 C16:1 chain + 0.284483 C18:0 chain | cytoplasm | - | - | -
triglyceride (1-16:1, 2-18:1, 3-18:0) [endoplasmic reticulum membrane] SLIME rxn | triglyceride (1-16:1, 2-18:1, 3-18:0) -> 0.859411 triglyceride backbone + 0.254413 C16:1 chain + 0.284483 C18:0 chain + 0.282467 C18:1 chain | cytoplasm | - | - | -
triglyceride (1-18:0, 2-16:1, 3-18:0) [endoplasmic reticulum membrane] SLIME rxn | triglyceride (1-18:0, 2-16:1, 3-18:0) -> 0.861427 triglyceride backbone + 0.254413 C16:1 chain + 0.568965 C18:0 chain | cytoplasm | - | - | -
triglyceride (1-18:0, 2-18:1, 3-18:0) [endoplasmic reticulum membrane] SLIME rxn | triglyceride (1-18:0, 2-18:1, 3-18:0) -> 0.889481 triglyceride backbone + 0.568965 C18:0 chain + 0.282467 C18:1 chain | cytoplasm | - | - | -
triglyceride (1-18:1, 2-16:1, 3-18:0) [endoplasmic reticulum membrane] SLIME rxn | triglyceride (1-18:1, 2-16:1, 3-18:0) -> 0.859411 triglyceride backbone + 0.254413 C16:1 chain + 0.284483 C18:0 chain + 0.282467 C18:1 chain | cytoplasm | - | - | -